Taurine and hypotaurine metabolism in Caulobacter crescentus (strain NA1000 / CB15N)
Subsystem of Path2Models BMID000000141270, a genome-scale metabolic model of Caulobacter crescentus (strain NA1000 / CB15N). It holds 5 reactions and 10 genes.
The model assigns no subsystems; reactions are grouped by the KEGG pathway of their KEGG reaction, so a group may be only a fragment of its pathway. Arrows are two-way because the pipeline did not curate directions.

- H2O + L-alanine zwitterion + NAD(+) <-> H(+) + NADH(2-) + NH4(+) + pyruvate in the intracellular. L-Alanine:NAD+ oxidoreductase (deaminating) (EC 1.4.1.1), encoded by CCNA_03689 or MetaCyc_CCNA_03689_MONOMER.
- H2O + NAD(+) + L-glutamate <-> H(+) + NADH(2-) + NH4(+) + 2-oxoglutarate in the intracellular. L-glutamate:NAD+ oxidoreductase (deaminating) (EC 1.4.1.2, 1.4.1.3, 1.4.1.4), encoded by gdhZ [CCNA_00086] or CCNA_01603 or gltD [CCNA_03721] or gltB [CCNA_03722] or MetaCyc_CCNA_00086_MONOMER.
- taurine + (5-L-Glutamyl)-peptide <-> a peptide + 5-Glutamyl-taurine in the intracellular. (5-L-glutamyl)-peptide:taurine 5-glutamyltransferase (EC 2.3.2.2), encoded by CCNA_00103 or CCNA_00565 or CCNA_01035.
- acetyl phosphate(2-) + ADP <-> acetate + ATP in the intracellular. ATP:acetate phosphotransferase (EC 2.7.2.1, 2.7.2.15), no gene assigned.
- CoA + acetyl phosphate(2-) <-> acetyl-CoA(4-) + phosphate in the intracellular. acetyl-CoA:phosphate acetyltransferase (EC 2.3.1.8), no gene assigned.